One subsystem of Lactobacillus helveticus DSM 20075 (Tjmoutinho/Lactobacillus), a genome-scale metabolic model of Lactobacillus helveticus DSM 20075 = CGMCC 1.1877: 7 reactions and 4 genes.
The model file names no subsystems; reactions are grouped by the subsystem or pathway that their identifiers have in BiGG, VMH, KEGG or MetaCyc, so a group may be only a fragment of its pathway.

- H2O + N-acetyl-LL-2,6-diaminopimelate <=> Acetate + LL-2,6-Diaminopimelate in the cytosol. N6-Acetyl-LL-2,6-diaminoheptanedioate amidohydrolase (EC 3.5.1.47), encoded by 585520_._4_._peg_._995.
- LL-2,6-Diaminopimelate <=> meso-2,6-Diaminopimelate in the cytosol. LL-2,6-Diaminoheptanedioate 2-epimerase (EC 5.1.1.7), encoded by 585520_._4_._peg_._1932.
- H+ + meso-2,6-Diaminopimelate => CO2 + L-Lysine in the cytosol. meso-2,6-diaminoheptanedioate carboxy-lyase (L-lysine-forming) (EC 4.1.1.20), encoded by 585520_._4_._peg_._997.
- ATP + meso-2,6-Diaminopimelate + UDP-N-acetylmuramoyl-L-alanyl-D-glutamate => ADP + Phosphate + H+ + UDP-N-acetylmuramoyl-L-alanyl-D-gamma-glutamyl-meso-2-6-diaminopimelate in the cytosol. UDP-N-acetylmuramoyl-L-alanyl-D-glutamate:(L)-meso-2,6-diaminoheptanedioate gamma-ligase (ADP-forming) (EC 6.3.2.13), no gene assigned.
- ATP + Ala-Ala + UDP-N-acetylmuramoyl-L-alanyl-D-gamma-glutamyl-meso-2-6-diaminopimelate => ADP + Phosphate + H+ + UDP-N-acetylmuramoyl-L-alanyl-D-glutamyl-6-carboxy-L-lysyl-D-alanyl- D-alanine in the cytosol. UDP-N-acetylmuramoyl-L-alanyl-D-glutamyl-meso-2,6-diaminoheptanedioate:D-alanyl-D-alanine ligase(ADP-forming) (EC 6.3.2.10, 6.3.2.15), no gene assigned.
- L-2-Amino-6-oxopimelate => H2O + H+ + tetrahydrodipicolinate in the cytosol. rxn03012 (EC 3.5.99.-), no gene assigned.
- H2O + Acetyl-CoA + tetrahydrodipicolinate <=> CoA + L-2-Acetamido-6-oxopimelate in the cytosol. Acetyl-CoA:L-2,3,4,5-tetrahydrodipicolinate N2-acetyltransferase (EC 2.3.1.89), encoded by 585520_._4_._peg_._996.

Subsystem: Lysine biosynthesis